638 (emmaatlls/git_repository_emma): Cholesterol degradation
Organism: an organism or community that the file does not name
29 reactions and 3 genes.
The model file names no subsystems; reactions are grouped by the subsystem or pathway that their identifiers have in BiGG, VMH, KEGG or MetaCyc, so a group may be only a fragment of its pathway.

reaction | equation | compartment | EC | gene rule | PMID
MNXR6103 | Chsterol c + O2 → Cholest-4-en-3-one + Hydrogen peroxide | cytosol | - | PIEJJB_02048 | -
MNXR19061 | Cholest-4-en-3-one + NADH + O2 → H+ + H2O + 26-Hydroxycholest-4-en-3-one + NAD+ | cytosol | - | - | -
CYP2 | 26-Hydroxycholest-4-en-3-one + NAD+ → H+ + NADH + 26-Oxocholest-4-en-3-one | cytosol | - | - | -
CYP3 | H+ + NADH + O2 + 26-Oxocholest-4-en-3-one → 26-Carboxycholest-4-en-3-one + H2O + NAD+ | cytosol | - | - | -
MNXR86378 | ATP + 26-Carboxycholest-4-en-3-one + CoA + 3 H+ → ADP + CoA-cholest-4-en-3-one C8 side chain + Phosphate | cytosol | - | - | -
MNXR87732 | CoA-cholest-4-en-3-one C8 side chain + FAD → CoA-24-ene-cholest-4-en-3-one C8 side chain + FADH2 | cytosol | - | - | -
ECHA191 | CoA-24-ene-cholest-4-en-3-one C8 side chain + H2O ⇌ CoA-24-hydroxy-cholest-4-en-3-one C8 side chain | cytosol | - | - | -
FADB2 | CoA-24-hydroxy-cholest-4-en-3-one C8 side chain + NAD+ → H+ + NADH + CoA-24-one-cholest-4-en-3-one C8 side chain | cytosol | - | - | -
MNXR76950 | CoA + CoA-24-one-cholest-4-en-3-one C8 side chain → CoA-cholest-4-en-3-one C5 side chain + Propanoyl-CoA | cytosol | - | - | -
MNXR87732 | CoA-cholest-4-en-3-one C5 side chain + FAD → CoA-22-ene-cholest-4-en-3-one C5 side chain + FADH2 | cytosol | - | - | -
ECHA192 | CoA-22-ene-cholest-4-en-3-one C5 side chain + H2O ⇌ CoA-22-hydroxy-cholest-4-en-3-one C5 side chain | cytosol | - | - | -
FADB3 | CoA-22-hydroxy-cholest-4-en-3-one C5 side chain + NAD+ → H+ + NADH + CoA-22-one-cholest-4-en-3-one C5 side chain | cytosol | - | - | -
MNXR22325 | CoA + CoA-22-one-cholest-4-en-3-one C5 side chain → Acetyl-CoA + CoA-cholest-4-en-3-one C3 side chain | cytosol | - | - | -
MNXR87738 | CoA-cholest-4-en-3-one C3 side chain + FAD → CoA-20-ene-cholest-4-en-3-one C5 side chain + FADH2 | cytosol | - | - | -
ECHA193 | CoA-20-ene-cholest-4-en-3-one C5 side chain + H2O ⇌ CoA-20-hydroxy-cholest-4-en-3-one C5 side chain | cytosol | - | - | -
MNXR76960 | CoA-20-hydroxy-cholest-4-en-3-one C5 side chain → Androst-4-ene-3,17-dione + 4 H+ + Propanoyl-CoA | cytosol | - | - | -
MNXR85993 | Androst-4-ene-3,17-dione + NAD+ → Androsta-1,4-diene-3,17-dione + H+ + NADH | cytosol | - | - | -
R09860 | Androsta-1,4-diene-3,17-dione + H+ + NADH + O2 → 9alpha-Hydroxyandrosta-1,4-diene-3,17-dione + H2O + NAD+ | cytosol | - | - | -
MNXR19078 | 9alpha-Hydroxyandrosta-1,4-diene-3,17-dione → Secophenol | cytosol | - | - | -
MNXR75761 | Secophenol + Reduced FMN + O2 → 3,4-Dihydroxy-9,10-secoandrosta-1,3,5(10)-triene-9,17-dione + FMN C17H19N4O9P + H2O | cytosol | - | PIEJJB_01058 | -
R04597 | 3,4-Dihydroxy-9,10-secoandrosta-1,3,5(10)-triene-9,17-dione + O2 → 9,10-disecoandrosta-1(10),2-dien-4-oate | cytosol | - | - | -
MNXR76953 | 9,10-disecoandrosta-1(10),2-dien-4-oate + H2O → (2Z,4Z)-2-Hydroxyhexa-2,4-dienoic acid + 3-[(3aS,4S,7aS)-7a-Methyl-1,5-dioxo-octahydro-1H-inden-4-yl]propanoic acid | cytosol | - | PIEJJB_03547 | -
R09960 | H2O + (2Z,4Z)-2-Hydroxyhexa-2,4-dienoic acid → 4-Hydroxy-2-oxohexanoic acid + H+ | cytosol | - | - | -
HIPA | H+ + 3-[(3aS,4S,7aS)-7a-Methyl-1,5-dioxo-octahydro-1H-inden-4-yl]propanoic acid + NADH → 3-[(3aS,4S,7aS)-7a-Methyl-1-hydroxy-5-oxo-octahydro-1H-inden-4-yl]propanoic acid + NAD+ | cytosol | - | - | -
IPDAB | 3-[(3aS,4S,7aS)-7a-Methyl-1-hydroxy-5-oxo-octahydro-1H-inden-4-yl]propanoic acid + ATP + CoA + 3 H+ → 5-hydroxy-3-[(3aS,4S,5R,7aS)-7a-methyl-1,5-dioxo-octahydro-1H-inden-4-yl]propanoyl-CoA + AMP + Diphosphate | cytosol | - | - | -
MNXR87739 | 5-hydroxy-3-[(3aS,4S,5R,7aS)-7a-methyl-1,5-dioxo-octahydro-1H-inden-4-yl]propanoyl-CoA + FAD + H+ → FADH2 + (2E)-3-[(3aS,4S,5R,7aS)-5-hydroxy-7a-methyl-1-oxo-octahydro-1H-inden-4-yl]prop-2-enoyl-CoA | cytosol | - | - | -
MNXR84970 | H2O + (2E)-3-[(3aS,4S,5R,7aS)-5-hydroxy-7a-methyl-1-oxo-octahydro-1H-inden-4-yl]prop-2-enoyl-CoA → 3-[(3aS,4S,5R,7aS)-5-hydroxy-7a-methyl-1-oxo-octahydro-1H-inden-4-yl]-3-hydroxypropanoyl-CoA | cytosol | - | - | -
MNXR22345 | 3-[(3aS,4S,5R,7aS)-5-hydroxy-7a-methyl-1-oxo-octahydro-1H-inden-4-yl]-3-hydroxypropanoyl-CoA + NAD+ → H+ + 3-[(3aS,4S,5R,7aS)-5-hydroxy-7a-methyl-1-oxo-octahydro-1H-inden-4-yl]-3-oxopropanoyl-CoA + NADH | cytosol | - | - | -
HIAA | H2O + 3-[(3aS,4S,5R,7aS)-5-hydroxy-7a-methyl-1-oxo-octahydro-1H-inden-4-yl]-3-oxopropanoyl-CoA → Acetyl-CoA + 3-[(3aS,4S,5R,7aS)-5-hydroxy-7a-methyl-1-oxo-octahydro-1H-indene-4-carboxylate | cytosol | - | - | -

Genes: PIEJJB_02048, PIEJJB_03547, PIEJJB_01058